Shigella boydii Sb227_GCF_000012025.1.seed (wupeng1998/PEAR): genome-scale metabolic model of Shigella boydii Sb227
File Shigella boydii Sb227_GCF_000012025.1.seed.xml in the GitHub repository wupeng1998/PEAR.
kbase_compartment_data_c0: {'pH': 7, 'potential': 0, 'compartmentIndex': '0'}
kbase_compartment_data_e0: {'pH': 7, 'potential': 0, 'compartmentIndex': '0'}

The model has 1615 reactions, 1393 metabolites and 1110 genes. Metabolites by compartment: cytosol 1246, extracellular 147.
The model file names no subsystems; reactions are grouped by the subsystem or pathway that their identifiers have in BiGG, VMH, KEGG or MetaCyc, so a group may be only a fragment of its pathway.

Subsystems (reactions, genes):
- Reactions with no subsystem: 393, 254
- Transport: 178, 261
- Exchange and demand reactions: 152, 0
- Purine metabolism: 84, 61
- Pyrimidine metabolism: 72, 43
- Fatty acid biosynthesis: 35, 12
- Arginine and proline metabolism: 30, 25
- Porphyrin and chlorophyll metabolism: 27, 19
- Cysteine and methionine metabolism: 22, 15
- Glycine, serine and threonine metabolism: 22, 30
- Fructose and mannose metabolism: 20, 22
- Pentose and glucuronate interconversions: 20, 18
- Amino sugar and nucleotide sugar metabolism: 19, 16
- Phenylalanine, tyrosine and tryptophan biosynthesis: 19, 17
- Lipopolysaccharide biosynthesis: 19, 18
- Glycolysis / Gluconeogenesis: 18, 33
- Nicotinate and nicotinamide metabolism: 18, 19
- Pentose phosphate pathway: 18, 16
- Folate biosynthesis: 17, 14
- Alanine, aspartate and glutamate metabolism: 17, 24
- Ubiquinone and other terpenoid-quinone biosynthesis: 17, 18
- Fatty acid elongation: 14, 5
- Pyruvate metabolism: 13, 18
- Pantothenate and CoA biosynthesis: 13, 10
- Galactose metabolism: 13, 13
- Vitamin B6 metabolism: 12, 13
- Glyoxylate and dicarboxylate metabolism: 12, 18
- Valine, leucine and isoleucine biosynthesis: 12, 13
- Lysine biosynthesis: 12, 9
- Terpenoid backbone biosynthesis: 12, 8
- Citrate cycle (TCA cycle): 11, 12
- Histidine metabolism: 10, 8
- Riboflavin metabolism: 10, 8
- biotin biosynthesis I: 10, 7
- Thiamine metabolism: 9, 7
- Glutathione metabolism: 8, 13
- Phenylalanine metabolism: 8, 14
- One carbon pool by folate: 8, 7
- Starch and sucrose metabolism: 8, 6
- Propanoate metabolism: 8, 14
- Biotin metabolism: 8, 7
- Peptidoglycan biosynthesis: 7, 5
- superpathway of chorismate metabolism: 7, 6
- Nitrogen metabolism: 7, 6
- Valine, leucine and isoleucine degradation: 7, 4
- molybdenum cofactor biosynthesis: 7, 6
- Streptomycin biosynthesis: 6, 8
- Glycerophospholipid metabolism: 6, 6
- Tyrosine metabolism: 6, 5
- Lysine degradation: 6, 5
- Methane metabolism: 5, 8
- Fatty Acid Degradation: 5, 5
- Ascorbate and aldarate metabolism: 5, 3
- Carbon fixation in photosynthetic organisms: 4, 4
- enterobacterial common antigen biosynthesis: 4, 4
- Glycerolipid metabolism: 3, 6
- Taurine and hypotaurine metabolism: 3, 5
- Sulfur metabolism: 3, 6
- D-Glutamine and D-glutamate metabolism: 3, 3
- Phosphonate and phosphinate metabolism: 3, 6
- 6-hydroxymethyl-dihydropterin diphosphate biosynthesis II (Methanocaldococcus): 3, 0
- Biosynthesis of siderophore group nonribosomal peptides: 2, 2
- glycerol-3-phosphate to cytochrome bo oxidase electron transfer: 2, 4
- Lipid A-core biosynthesis (E. coli K-12): 2, 2
- 2-deoxy-D-glucose 6-phosphate degradation: 2, 2
- Inositol phosphate metabolism: 2, 1
- ketogluconate metabolism: 2, 2
- Aminobenzoate degradation: 2, 2
- Carbon fixation pathways in prokaryotes: 2, 5
- Lipoic acid metabolism: 2, 1
- fructoselysine and psicoselysine degradation: 2, 2
- adenosylcobalamin biosynthesis II (aerobic): 2, 1
- Butanoate metabolism: 2, 2
- D-Alanine metabolism: 2, 3
- aerobic respiration I (cytochrome c): 2, 10
- beta-Alanine metabolism: 2, 2
- long-chain fatty acid activation: 2, 1
- Tryptophan metabolism: 2, 1
- superpathway of fucose and rhamnose degradation: 2, 2
- bis(guanylyl molybdenum cofactor) biosynthesis: 2, 1
- S-adenosyl-L-methionine cycle I: 1, 1
- superpathway of (Kdo)2-lipid A biosynthesis: 1, 2
- (aminomethyl)phosphonate degradation: 1, 1
- D-arabinose degradation II: 1, 1
- sporopollenin precursors biosynthesis: 1, 1
- Cyanoamino acid metabolism: 1, 1
- mixed acid fermentation: 1, 4
- L-lysine biosynthesis I: 1, 1
- glycerol degradation I: 1, 1
- superpathway of phospholipid biosynthesis I (bacteria): 1, 1
- superoxide radicals degradation: 1, 3
- TCA cycle VII (acetate-producers): 1, 1
- glucose and glucose-1-phosphate degradation: 1, 1
- Butirosin and neomycin biosynthesis: 1, 1
- Aminoacyl-tRNA biosynthesis: 1, 1
- rubber biosynthesis: 1, 1
- glycerol degradation V: 1, 4
- ATP biosynthesis: 1, 8
- superpathway of methylglyoxal degradation: 1, 2
- vancomycin resistance I: 1, 1
- Biosynthesis of unsaturated fatty acids: 1, 1
- ophiobolin F biosynthesis: 1, 1
- oxalate degradation II: 1, 1
- Selenocompound metabolism: 1, 1
- pyruvate to cytochrome bo oxidase electron transfer: 1, 1
- Styrene degradation: 1, 1
- L-ascorbate degradation I (bacterial, anaerobic): 1, 3
- superpathway of histidine, purine, and pyrimidine biosynthesis: 1, 1
- 9-decynoate biosynthesis: 1, 2
- sedoheptulose bisphosphate bypass: 1, 1
- superpathway of purine nucleotides de novo biosynthesis II: 1, 1
- pentose phosphate pathway (oxidative branch) I: 1, 1
- aminopropanol phosphate biosynthesis II: 1, 1
- thiamine diphosphate biosynthesis I (E. coli): 1, 1
- thiazole biosynthesis II (aerobic bacteria): 1, 1
- cytidylyl molybdenum cofactor biosynthesis: 1, 1
- prenylated FMNH2 biosynthesis: 1, 1
- biotin biosynthesis II: 1, 1
- thiazole biosynthesis I (facultative anaerobic bacteria): 1, 1
- guanylyl molybdenum cofactor biosynthesis: 1, 1
- pyruvate fermentation to acetate and lactate I: 1, 3
- arsenic detoxification (yeast): 1, 1
- methylerythritol phosphate pathway I: 1, 1
- 4-hydroxyphenylacetate degradation: 1, 1
- lipoate biosynthesis and incorporation III (Bacillus): 1, 1
- pyoverdine I biosynthesis: 1, 1
- glycogen degradation I: 1, 2
- L-lysine degradation VII: 1, 0
- pyridoxal 5'-phosphate biosynthesis II: 1, 0

Biomass reaction GramNegativeBiomass: 0.031 DNA + 0.563 Protein + 0.21 mRNA + 0.00280458 CoA + 0.00280458 ACP + 0.00280458 NAD + 0.00280458 NADP + 0.00280458 K+ + 0.00280458 Mg + 0.00280458 fe3 + 0.00280458 Ca2+ + 0.00280458 Cl- + 0.00280458 Co2+ + 0.00280458 Cu2+ + 0.00280458 FAD + 0.00280458 Fe2+ + 0.00280458 Mn2+ + 0.00280458 Sulfate + 0.00280458 Zn2+ + 0.00280458 Pyridoxal phosphate + 0.00280458 Riboflavin + 0.00280458 S-Adenosyl-L-methionine + 0.00280458 10-Formyltetrahydrofolate + 0.00280458 Tetrahydrofolate + 0.00280458 5-Methyltetrahydrofolate + 0.00280458 GSH + 0.00280458 Heme + 0.00280458 Siroheme + 0.00280458 Spermidine + 0.00280458 Putrescine + 0.00280458 TPP + 0.00280458 Ubiquinone-8 + 0.00280458 2-Demethylmenaquinone 8 + 0.00280458 Menaquinone 8 + 0.00280458 Calomide + 0.00280458 BIOT + 0.00280458 UDP-N-acetylglucosamine + 0.00280458 FMN + 0.0311018 Stearoylcardiolipin (B. subtilis) + 0.0311018 Phosphatidylglycerol dioctadecanoyl + 0.0311018 phosphatidylethanolamine dioctadecanoyl + 0.0250024 core oligosaccharide lipid A + 0.0250024 Bactoprenyl diphosphate + 0.0250024 Peptidoglycan polymer (n subunits) + 40 ATP + 40 H2O => 0.00280458 apo-ACP + 39.9972 Phosphate + 0.00280458 Dimethylbenzimidazole + 0.00280458 Cobinamide + 0.0250024 Peptidoglycan polymer (n-1 subunits) + 40 ADP + 40 H+ + Biomass